One subsystem of AGORA2 Salmonella enterica subsp enterica serovar Enteritidis str 485549 17, a genome-scale metabolic model of Salmonella enterica subsp enterica serovar Enteritidis str 485549 17, version 2.01: 23 reactions and 18 genes.

reaction | equation | compartment | EC | gene rule | PMID
4-amino-4-deoxychorismate synthase | chorismate + L-glutamine => 4-amino-4-deoxychorismate + L-glutamate | cytosol | 2.6.1.85 | 910413.3.1029_21.peg or 910413.3.3586_22.peg | -
4-aminobenzoate synthase | 4-amino-4-deoxychorismate => 4-Aminobenzoate + H+ + Pyruvate | cytosol | 4.1.3.38 | 910413.3.2742.peg | -
dihydropteroate synthase | 2-Amino-4-hydroxy-6-hydroxymethyl-7,8-dihydropteridine + 4-Aminobenzoate => Dihydropteroate + H2O | cytosol | 2.5.1.15 | SEEE4917_RS26630 | -
dihydrofolate synthase | ATP + Dihydropteroate + L-glutamate => ADP + 7,8-Dihydrofolate + H+ + phosphate | cytosol | 6.3.2.12 | 910413.3.374_11_19.peg | -
dihydrofolate reductase | 7,8-Dihydrofolate + NADP+ <=> Folate + NADPH | cytosol | 1.5.1.3 | SEEE4917_RS27305 | -
Dihydrofolate Reductase | 7,8-Dihydrofolate + H+ + NADPH <=> NADP+ + 5,6,7,8-Tetrahydrofolate | cytosol | 1.5.1.3 | 910413.3.716_12.peg | -
TetrahydrofolateL-glutamate gamma-ligase (ADP-forming) | ATP + L-glutamate + 5,6,7,8-Tetrahydrofolate => ADP + H+ + phosphate + Tetrahydrofolyl-[Glu](2) | cytosol | 6.3.2.17 | 910413.3.374_11_19.peg | -
dihydropteroate synthase | 2-Amino-4-hydroxy-6-hydroxymethyl-7,8-dihydropteridine diphosphate + 4-Aminobenzoate => Dihydropteroate + Diphosphate | cytosol | 2.5.1.15 | 910413.3.581.peg | -
Folylpolyglutamate Synthetase (10Fthf) | 10-Formyltetrahydrofolate + ATP + 4 L-glutamate => 10-formyltetrahydrofolate-[Glu](5) + ADP + 3 H2O + H+ + phosphate | cytosol | 6.3.2.17 | SEEE4917_RS25700 and SEEE4917_RS25700 | -
Meso-diaminopimelate D-dehydrogenase | meso-2,6-Diaminoheptanedioate + H2O + NADP+ <=> H+ + L-2-Amino-6-oxopimelate + NADPH + Ammonium | cytosol | 1.4.1.16 | 910413.3.369.peg or 910413.3.4505.peg | -
Dihydroneopterin triphosphate pyrophosphatase | 7,8-dihydroneopterin 3-triphosphate(4-) + H2O => Dihydroneopterin monophosphate + H+ + Diphosphate | cytosol | 3.6.1.- | - | -
Dihydroneopterin monophosphate dephosphorylase | Dihydroneopterin monophosphate + H2O => Dihydroneopterin + phosphate | cytosol | 3.6.1.- | - | -
dihydroneopterin aldolase | Dihydroneopterin => 2-Amino-4-hydroxy-6-hydroxymethyl-7,8-dihydropteridine + glycolaldehyde | cytosol | 4.1.2.25 | 910413.3.4713_7.peg | -
2-amino-4-hydroxy-6-hydroxymethyldihydropteridine diphosphokinase | 2-Amino-4-hydroxy-6-hydroxymethyl-7,8-dihydropteridine + ATP => 2-Amino-4-hydroxy-6-hydroxymethyl-7,8-dihydropteridine diphosphate + AMP + H+ | cytosol | 2.7.6.3 | 910413.3.2925.peg | -
5-Formethyltetrahydrofolate Cyclo-Ligase | 5-formyltetrahydrofolate(2-) + ATP => ADP + 5,10-Methenyltetrahydrofolate + phosphate | cytosol | 6.3.3.2 | SEEE4917_RS45170 | -
Methenyltetrahydrofolate Cyclohydrolase | H2O + 5,10-Methenyltetrahydrofolate <=> 10-Formyltetrahydrofolate + H+ | cytosol | 3.5.4.9 | SEEE4917_RS30830 and SEEE4917_RS30830 | -
formyltetrahydrofolate deformylase | 10-Formyltetrahydrofolate + H2O => Formate + H+ + 5,6,7,8-Tetrahydrofolate | cytosol | 3.5.1.10 | SEEE4917_RS33845 | -
Methylenetetrahydrofolate Dehydrogenase (NADP) | 5,10-Methylenetetrahydrofolate + NADP+ <=> 5,10-Methenyltetrahydrofolate + NADPH | cytosol | 1.5.1.5 | SEEE4917_RS30830 and SEEE4917_RS30830 | -
methylenetetrahydrofolate reductase NADPH2 | 5-Methyltetrahydrofolate + NADP+ <=> 2 H+ + 5,10-Methylenetetrahydrofolate + NADPH | cytosol | 1.5.1.20 | SEEE4917_RS32285 | -
GTP 7, 8-8, 9-Dihydrolase | GTP + H2O => Formamidopyrimidine nucleoside triphosphate | cytosol | 3.5.4.16 | SEEE4917_RS39090 | -
Formamidopyrimidine Nucleoside Triphosphate 7, 8-8, 9-Dihydrolase | Formamidopyrimidine nucleoside triphosphate + H2O => 2,5-Diaminopyrimidine nucleoside triphosphate + Formate + H+ | cytosol | 3.5.4.16 | SEEE4917_RS39090 | -
GTP 7, 8-8, 9-Dihydrolase | 2,5-Diaminopyrimidine nucleoside triphosphate => 2,5-Diamino-6-(5-triphosphoryl-3,4-trihydroxy-2-oxopentyl)- amino-4-oxopyrimidine | cytosol | 3.5.4.16 | SEEE4917_RS39090 | -
2-Amino-4-Hydroxy-6- (Erythro-1, 2, 3-Trihydroxypropyl) Dihydropteridine Triphosphate 7, 8-8, 9-Dihydrolase | 7,8-dihydroneopterin 3-triphosphate(4-) + H2O => 2,5-Diamino-6-(5-triphosphoryl-3,4-trihydroxy-2-oxopentyl)- amino-4-oxopyrimidine | cytosol | 3.5.4.16 | SEEE4917_RS39090 | -

Subsystem: Folate metabolism